AGORA2 Escherichia coli DEC7B: genome-scale metabolic model of Escherichia coli DEC7B (version 2.01)
AGORA2 reconstructs the metabolism of human-associated microbes: drafts from KBase/ModelSEED refined with the DEMETER pipeline (Heinken et al. 2023, PMID 36658342).

The model has 3611 reactions, 3126 metabolites and 1405 genes. Metabolites by compartment: cytosol 1998, extracellular space 564, periplasm 564.

Subsystems (reactions, genes):
- Transport, periplasmatic: 1162, 0
- Exchange/demand reaction: 584, 117
- Glycerophospholipid metabolism: 203, 70
- Drug metabolism: 185, 3
- Fatty acid synthesis: 133, 14
- Nucleotide interconversion: 82, 73
- Arginine and proline metabolism: 44, 65
- Cell wall biosynthesis: 39, 37
- Glycolysis/gluconeogenesis: 38, 67
- Reactions with no subsystem: 37, 16
- Xenobiotics metabolism: 36, 40
- Phenylalanine metabolism: 34, 40
- Pyruvate metabolism: 34, 67
- Valine, leucine, and isoleucine metabolism: 31, 37
- Lipopolysaccharide biosynthesis: 31, 28
- Pentose and glucuronate interconversions: 30, 49
- Methionine and cysteine metabolism: 29, 39
- Folate metabolism: 29, 33
- Ubiquinone and other terpenoid-quinone biosynthesis: 28, 18
- Fructose and mannose metabolism: 28, 56
- Pentose phosphate pathway: 27, 39
- Citric acid cycle: 26, 36
- Starch and sucrose metabolism: 25, 32
- Flavonoid, isoflavonoid, and polyphenol metabolism: 23, 21
- Pyrimidine synthesis: 23, 23
- Glycine, serine, alanine, and threonine metabolism: 22, 37
- Vitamin B12 metabolism: 22, 16
- Lysine metabolism: 21, 23
- Fatty acid oxidation: 21, 21
- NAD metabolism: 21, 27
- Glyoxylate and dicarboxylate metabolism: 20, 42
- Terpenoid backbone biosynthesis: 20, 16
- Tyrosine metabolism: 19, 31
- Biotin metabolism: 19, 13
- Propanoate metabolism: 18, 37
- Tryptophan metabolism: 18, 28
- Peptide metabolism: 18, 10
- Purine catabolism: 17, 24
- Aminosugar metabolism: 17, 30
- Histidine metabolism: 17, 18
- Pyrimidine catabolism: 16, 18
- Vitamin B2 metabolism: 16, 19
- Vitamin B6 metabolism: 15, 21
- Miscellaneous: 15, 29
- Thiamine metabolism: 15, 20
- Galactose metabolism: 15, 22
- CoA synthesis: 13, 11
- Glutamate metabolism: 13, 21
- Purine synthesis: 13, 15
- Sulfur metabolism: 12, 20
- Alanine and aspartate metabolism: 12, 18
- Glutathione metabolism: 11, 24
- Butanoate metabolism: 9, 10
- Urea cycle: 9, 19
- Sphingolipid metabolism: 9, 5
- Heme synthesis: 9, 12
- Inositol phosphate metabolism: 9, 9
- Ascorbate and aldarate metabolism: 8, 13
- Beta-alanine metabolism: 8, 17
- Nitrogen metabolism: 7, 6
- Bile acid metabolism: 7, 2
- Aminobenzoate degradation: 6, 8
- Plant polysaccharide degradation: 6, 7
- Nucleotide sugar metabolism: 6, 10
- N-glycan degradation: 6, 5
- Others: 6, 8
- Vitamin A metabolism: 6, 11
- Methane metabolism: 5, 8
- Cholesterol metabolism: 5, 4
- O-glycan degradation: 5, 2
- Unassigned: 5, 8
- Nucleotide salvage pathway: 4, 6
- Phenylpropanoid biosynthesis: 4, 2
- Squalene and cholesterol synthesis: 4, 6
- Geraniol degradation: 4, 9
- Zeatin biosynthesis: 3, 3
- Fluorobenzoate degradation: 3, 1
- Benzoate degradation: 3, 2
- Steroid metabolism: 3, 5
- Tetrahydrobiopterin metabolism: 3, 2
- Primary amine metabolism: 3, 4
- Bile acid synthesis: 3, 9
- Fatty acid biosynthesis: 3, 2
- ROS detoxification: 3, 8
- Toluene degradation: 2, 3
- Atrazine degradation: 2, 2
- Oxidative phosphorylation: 2, 3
- Biosynthesis of siderophore group nonribosomal peptides: 2, 4
- Polyketide sugar unit biosynthesis: 2, 2
- Diterpenoid biosynthesis: 2, 1
- tRNA Charging: 2, 3
- Taurine and hypotaurine metabolism: 2, 6
- Histone phosphorylation: 2, 5
- Limonene and pinene degradation: 2, 3
- Naphthalene degradation: 2, 4
- CoA catabolism: 2, 3
- Selenoamino acid metabolism: 2, 5
- Carbon fixation pathways in prokaryotes: 1, 4
- Glycine, serine and threonine metabolism: 1, 1
- Transport, extracellular: 1, 0
- C5-branched dibasic acid metabolism: 1, 2
- Nicotine degradation: 1, 1
- Heparan sulfate degradation: 1, 1
- Inorganic ion metabolism: 1, 1
- Glycosphingolipid metabolism: 1, 1
- Arachidonic acid metabolism: 1, 2
- D-Arginine and D-ornithine metabolism: 1, 2
- Cyanoamino acid metabolism: 1, 3
- Lipoate metabolism: 1, 2
- Carbon fixation in photosynthetic organisms: 1, 1
- Isoquinoline alkaloid biosynthesis: 1, 1